Carnitine shuttle (mitochondrial) in Homo sapiens
Subsystem of blankName (saracardoso/Metabolic_Models), a genome-scale metabolic model of Homo sapiens. It holds 112 reactions and 8 genes.

1. MAR00161, EC 2.3.1.7
   CoA + O-butanoylcarnitine <=> butyryl-CoA + L-carnitine  (mitochondria)
   Genes: CRAT or CPT2
   Evidence: PMID 12133002, 4475632, 5810070

2. MAR00160
   L-carnitine [cytosol] + O-butanoylcarnitine [mitochondria] <=> L-carnitine [mitochondria] + O-butanoylcarnitine [cytosol]
   Genes: SLC25A20
   Evidence: PMID 14598172, 18406340, 6361812, 8132483, 1735445, 1988962, 2351134, 2355017, 7892212

3. MAR00162
   L-carnitine [mitochondria] + L-octanoylcarnitine [cytosol] <=> L-carnitine [cytosol] + L-octanoylcarnitine [mitochondria]
   Genes: SLC25A20
   Evidence: PMID 14598172, 18406340, 6361812, 8132483, 1735445, 1988962, 2351134, 2355017, 7892212

4. MAR02596
   L-carnitine [cytosol] + O-propanoylcarnitine [mitochondria] => L-carnitine [mitochondria] + O-propanoylcarnitine [cytosol]
   Genes: SLC25A20 or SLC25A29
   Evidence: PMID 14598172, 18406340, 6361812, 8132483, 1735445, 1988962, 2351134, 2355017, 7892212 Closed in the default model.

5. MAR00163, EC 2.3.1.137
   CoA + L-octanoylcarnitine <=> L-carnitine + octanoyl-CoA  (mitochondria)
   Genes: CROT
   Evidence: PMID 1735445, 1988962, 2355017, 6361812, 7892212
   KEGG R03779; MetaNetX MNXR108416, MNXR96425

6. MAR02592
   L-carnitine [mitochondria] + O-acetylcarnitine [cytosol] => L-carnitine [cytosol] + O-acetylcarnitine [mitochondria]
   Genes: SLC25A20 or SLC25A29
   Evidence: PMID 14598172, 18406340, 6361812, 8132483, 1735445, 1988962, 2351134, 2355017, 7892212
   MetaNetX MNXR96898 Closed in the default model.

7. MAR02603
   dodecanoylcarnitine [mitochondria] + L-carnitine [cytosol] <=> dodecanoylcarnitine [cytosol] + L-carnitine [mitochondria]
   Genes: SLC22A9 or SLC22A1 or SLC25A20 or SLC25A29 or SLC22A4

8. MAR02593, EC 2.3.1.7
   CoA + O-acetylcarnitine <=> acetyl-CoA + L-carnitine  (mitochondria)
   Genes: CRAT or CPT2
   Evidence: PMID 14598172, 2351134, 6361812, 8132483
   KEGG R02396; MetaNetX MNXR96926

9. MAR02598, EC 2.3.1.7
   CoA + O-propanoylcarnitine <=> L-carnitine + propanoyl-CoA  (mitochondria)
   Genes: CRAT or CPT2
   Evidence: PMID 12133002, 4475632, 5810070
   MetaNetX MNXR96409

10. MAR02600
   L-carnitine [mitochondria] + malonyl-carnitin [cytosol] => L-carnitine [cytosol] + malonyl-carnitin [mitochondria]
   Genes: SLC22A9 or SLC22A1 or SLC25A20 or SLC25A29 or SLC22A4
   Evidence: PMID 14598172, 18406340, 6361812, 8132483, 1735445, 1988962, 2351134, 2355017, 7892212

11. MAR02606
   L-carnitine [cytosol] + tridecanoylcarnitine [mitochondria] <=> L-carnitine [mitochondria] + tridecanoylcarnitine [cytosol]
   Genes: SLC22A9 or SLC22A1 or SLC25A20 or SLC25A29 or SLC22A4

12. MAR02601, EC 2.3.1.7
   CoA + malonyl-carnitin <=> L-carnitine + malonyl-CoA  (mitochondria)
   Genes: CRAT or CPT2
   Evidence: PMID 1735445, 1988962, 2355017, 6361812, 7892212
   KEGG R01923; MetaNetX MNXR105343, MNXR107232

13. MAR02604, EC 2.3.1.7
   CoA + dodecanoylcarnitine <=> lauroyl-CoA + L-carnitine  (mitochondria)
   Genes: CRAT or CPT2

14. MAR02607, EC 2.3.1.7
   CoA + tridecanoylcarnitine <=> L-carnitine + tridecanoyl-CoA  (mitochondria)
   Genes: CRAT or CPT2

15. MAR02609
   L-carnitine [cytosol] + tetradecanoylcarnitine [mitochondria] <=> L-carnitine [mitochondria] + tetradecanoylcarnitine [cytosol]
   Genes: SLC22A9 or SLC22A1 or SLC25A20 or SLC25A29 or SLC22A4

16. MAR02610, EC 2.3.1.7
   CoA + tetradecanoylcarnitine <=> L-carnitine + myristoyl-CoA  (mitochondria)
   Genes: CRAT or CPT2

17. MAR02612
   L-carnitine [cytosol] + tetradecenoylcarnitine(5) [mitochondria] <=> L-carnitine [mitochondria] + tetradecenoylcarnitine(5) [cytosol]
   Genes: SLC22A9 or SLC22A1 or SLC25A20 or SLC25A29 or SLC22A4

18. MAR02613, EC 2.3.1.7
   (9E)-tetradecenoyl-CoA + L-carnitine <=> CoA + tetradecenoylcarnitine(5)  (mitochondria)
   Genes: CRAT or CPT2

19. MAR02616
   L-carnitine [cytosol] + tetradecenoylcarnitine(7) [mitochondria] <=> L-carnitine [mitochondria] + tetradecenoylcarnitine(7) [cytosol]
   Genes: SLC22A9 or SLC22A1 or SLC25A20 or SLC25A29 or SLC22A4

20. MAR02618, EC 2.3.1.7
   (7Z)-tetradecenoyl-CoA + L-carnitine <=> CoA + tetradecenoylcarnitine(7)  (mitochondria)
   Genes: CRAT or CPT2

21. MAR02621
   L-carnitine [cytosol] + tetradecenoylcarnitine(9) [mitochondria] <=> L-carnitine [mitochondria] + tetradecenoylcarnitine(9) [cytosol]
   Genes: SLC22A9 or SLC22A1 or SLC25A20 or SLC25A29 or SLC22A4

22. MAR02622, EC 2.3.1.7
   5-tetradecenoyl-CoA + L-carnitine <=> CoA + tetradecenoylcarnitine(9)  (mitochondria)
   Genes: CRAT or CPT2

23. MAR02625, EC 2.3.1.7
   CoA + pentadecanoylcarnitine <=> L-carnitine + pentadecanoyl-CoA  (mitochondria)
   Genes: CRAT or CPT2

24. MAR02630, EC 2.3.1.7
   CoA + L-palmitoylcarnitine <=> L-carnitine + palmitoyl-CoA  (mitochondria)
   Genes: CRAT or CPT2
   Evidence: PMID 1735445, 1988962, 2355017, 6361812, 7892212, 7711730
   KEGG R01923; MetaNetX MNXR107232, MNXR96384

25. MAR02635, EC 2.3.1.7
   7-hexadecenoyl-CoA + L-carnitine <=> CoA + hexadecenoylcarnitine(9)  (mitochondria)
   Genes: CRAT or CPT2

26. MAR02634
   hexadecenoylcarnitine(9) [mitochondria] + L-carnitine [cytosol] => hexadecenoylcarnitine(9) [cytosol] + L-carnitine [mitochondria]
   Genes: SLC22A9 or SLC22A1 or SLC25A20 or SLC25A29 or SLC22A4 Closed in the default model.

27. MAR02640, EC 2.3.1.7
   CoA + palmitoleoyl-carnitine <=> L-carnitine + palmitoleoyl-CoA  (mitochondria)
   Genes: CRAT or CPT2
   Evidence: PMID 1735445, 1988962, 2355017, 6361812, 7892212
   KEGG R01923; MetaNetX MNXR107232

28. MAR02646, EC 2.3.1.7
   CoA + heptadecanoylcarnitine <=> heptadecanoyl-CoA + L-carnitine  (mitochondria)
   Genes: CRAT or CPT2

29. MAR02649
   heptadecenoylcarnitine(7) [mitochondria] + L-carnitine [cytosol] <=> heptadecenoylcarnitine(7) [cytosol] + L-carnitine [mitochondria]
   Genes: SLC22A9 or SLC22A1 or SLC25A20 or SLC25A29 or SLC22A4

30. MAR02650, EC 2.3.1.7
   (10Z)-heptadecenoyl-CoA + L-carnitine <=> CoA + heptadecenoylcarnitine(7)  (mitochondria)
   Genes: CRAT or CPT2

31. MAR02652
   heptadecenoylcarnitine(8) [mitochondria] + L-carnitine [cytosol] <=> heptadecenoylcarnitine(8) [cytosol] + L-carnitine [mitochondria]
   Genes: SLC22A9 or SLC22A1 or SLC25A20 or SLC25A29 or SLC22A4

32. MAR02653, EC 2.3.1.7
   9-heptadecenoyl-CoA + L-carnitine <=> CoA + heptadecenoylcarnitine(8)  (mitochondria)
   Genes: CRAT or CPT2

33. MAR02656, EC 2.3.1.7
   CoA + stearoylcarnitine <=> L-carnitine + stearoyl-CoA  (mitochondria)
   Genes: CRAT or CPT2

34. MAR02659, EC 2.3.1.7
   (13Z)-octadecenoyl-CoA + L-carnitine <=> CoA + octadecenoylcarnitine(5)  (mitochondria)
   Genes: CRAT or CPT2

35. MAR02658
   L-carnitine [cytosol] + octadecenoylcarnitine(5) [mitochondria] => L-carnitine [mitochondria] + octadecenoylcarnitine(5) [cytosol]
   Genes: SLC22A9 or SLC22A1 or SLC25A20 or SLC25A29 or SLC22A4 Closed in the default model.

36. MAR02661
   L-carnitine [cytosol] + octadecenoylcarnitine(7) [mitochondria] <=> L-carnitine [mitochondria] + octadecenoylcarnitine(7) [cytosol]
   Genes: SLC22A9 or SLC22A1 or SLC25A20 or SLC25A29 or SLC22A4

37. MAR02662, EC 2.3.1.7
   CoA + octadecenoylcarnitine(7) <=> cis-vaccenoyl-CoA + L-carnitine  (mitochondria)
   Genes: CRAT or CPT2

38. MAR02664
   L-carnitine [cytosol] + L-oleoylcarnitine [mitochondria] <=> L-carnitine [mitochondria] + L-oleoylcarnitine [cytosol]
   Genes: SLC22A9 or SLC22A1 or SLC25A20 or SLC25A29 or SLC22A4
   Evidence: PMID 14598172, 18406340, 6361812, 8132483, 1735445, 1988962, 2351134, 2355017, 7892212

39. MAR02665, EC 2.3.1.7
   CoA + L-oleoylcarnitine <=> L-carnitine + oleoyl-CoA  (mitochondria)
   Genes: CRAT or CPT2
   Evidence: PMID 1735445, 1988962, 2355017, 6361812, 7892212

40. MAR02667
   (9E)-octadecenoylcarnitine [cytosol] + L-carnitine [mitochondria] => (9E)-octadecenoylcarnitine [mitochondria] + L-carnitine [cytosol]
   Genes: SLC22A9 or SLC22A1 or SLC25A20 or SLC25A29 or SLC22A4 Closed in the default model.

41. MAR02668, EC 2.3.1.7
   (9E)-octadecenoyl-CoA + L-carnitine <=> (9E)-octadecenoylcarnitine + CoA  (mitochondria)
   Genes: CRAT or CPT2

42. MAR02624
   L-carnitine [cytosol] + pentadecanoylcarnitine [mitochondria] => L-carnitine [mitochondria] + pentadecanoylcarnitine [cytosol]
   Genes: SLC22A9 or SLC22A1 or SLC25A20 or SLC25A29 or SLC22A4 Closed in the default model.

43. MAR02670
   L-carnitine [cytosol] + octadecenoylcarnitine(11) [mitochondria] <=> L-carnitine [mitochondria] + octadecenoylcarnitine(11) [cytosol]
   Genes: SLC22A9 or SLC22A1 or SLC25A20 or SLC25A29 or SLC22A4

44. MAR02671, EC 2.3.1.7
   (7Z)-octadecenoyl-CoA + L-carnitine <=> CoA + octadecenoylcarnitine(11)  (mitochondria)
   Genes: CRAT or CPT2

45. MAR02673
   (6Z,9Z)-octadecadienoylcarnitine [cytosol] + L-carnitine [mitochondria] => (6Z,9Z)-octadecadienoylcarnitine [mitochondria] + L-carnitine [cytosol]
   Genes: SLC22A9 or SLC22A1 or SLC25A20 or SLC25A29 or SLC22A4 Closed in the default model.

46. MAR02674, EC 2.3.1.7
   (6Z,9Z)-octadecadienoyl-CoA + L-carnitine <=> (6Z,9Z)-octadecadienoylcarnitine + CoA  (mitochondria)
   Genes: CRAT or CPT2

47. MAR02629
   L-carnitine [cytosol] + L-palmitoylcarnitine [mitochondria] => L-carnitine [mitochondria] + L-palmitoylcarnitine [cytosol]
   Genes: SLC22A9 or SLC22A1 or SLC25A20 or SLC25A29 or SLC22A4
   Evidence: PMID 14598172, 18406340, 6361812, 8132483, 1735445, 1988962, 2351134, 2355017, 7892212, 9399886 Closed in the default model.

48. MAR02676
   L-carnitine [cytosol] + nonadecanoylcarnitine [mitochondria] <=> L-carnitine [mitochondria] + nonadecanoylcarnitine [cytosol]
   Genes: SLC22A9 or SLC22A1 or SLC25A20 or SLC25A29 or SLC22A4

49. MAR02677, EC 2.3.1.7
   CoA + nonadecanoylcarnitine <=> L-carnitine + nonadecanoyl-CoA  (mitochondria)
   Genes: CRAT or CPT2

50. MAR02680, EC 2.3.1.7
   CoA + eicosanoylcarnitine <=> eicosanoyl-CoA + L-carnitine  (mitochondria)
   Genes: CRAT or CPT2

51. MAR02682
   eicosenoylcarnitine(7) [mitochondria] + L-carnitine [cytosol] <=> eicosenoylcarnitine(7) [cytosol] + L-carnitine [mitochondria]
   Genes: SLC22A9 or SLC22A1 or SLC25A20 or SLC25A29 or SLC22A4

52. MAR02683, EC 2.3.1.7
   (13Z)-eicosenoyl-CoA + L-carnitine <=> CoA + eicosenoylcarnitine(7)  (mitochondria)
   Genes: CRAT or CPT2

53. MAR02685
   eicosenoylcarnitine(9) [mitochondria] + L-carnitine [cytosol] <=> eicosenoylcarnitine(9) [cytosol] + L-carnitine [mitochondria]
   Genes: SLC22A9 or SLC22A1 or SLC25A20 or SLC25A29 or SLC22A4

54. MAR02686, EC 2.3.1.7
   (11Z)-eicosenoyl-CoA + L-carnitine <=> CoA + eicosenoylcarnitine(9)  (mitochondria)
   Genes: CRAT or CPT2

55. MAR02688
   eicosenoylcarnitine(11) [mitochondria] + L-carnitine [cytosol] <=> eicosenoylcarnitine(11) [cytosol] + L-carnitine [mitochondria]
   Genes: SLC22A9 or SLC22A1 or SLC25A20 or SLC25A29 or SLC22A4

56. MAR02689, EC 2.3.1.7
   9-eicosenoyl-CoA + L-carnitine <=> CoA + eicosenoylcarnitine(11)  (mitochondria)
   Genes: CRAT or CPT2

57. MAR02691
   (8Z,11Z)-eicosadienoylcarnitine [cytosol] + L-carnitine [mitochondria] <=> (8Z,11Z)-eicosadienoylcarnitine [mitochondria] + L-carnitine [cytosol]
   Genes: SLC22A9 or SLC22A1 or SLC25A20 or SLC25A29 or SLC22A4

58. MAR02692, EC 2.3.1.7
   (8Z,11Z)-eicosadienoyl-CoA + L-carnitine <=> (8Z,11Z)-eicosadienoylcarnitine + CoA  (mitochondria)
   Genes: CRAT or CPT2

59. MAR02638
   L-carnitine [cytosol] + palmitoleoyl-carnitine [mitochondria] => L-carnitine [mitochondria] + palmitoleoyl-carnitine [cytosol]
   Genes: SLC22A9 or SLC22A1 or SLC25A20 or SLC25A29 or SLC22A4
   Evidence: PMID 14598172, 18406340, 6361812, 8132483, 1735445, 1988962, 2351134, 2355017, 7892212 Closed in the default model.

60. MAR02695
   (5Z,8Z,11Z)-eicosatrienoylcarnitine [cytosol] + L-carnitine [mitochondria] <=> (5Z,8Z,11Z)-eicosatrienoylcarnitine [mitochondria] + L-carnitine [cytosol]
   Genes: SLC22A9 or SLC22A1 or SLC25A20 or SLC25A29 or SLC22A4

61. MAR02697, EC 2.3.1.7
   (5Z,8Z,11Z)-eicosatrienoyl-CoA + L-carnitine <=> (5Z,8Z,11Z)-eicosatrienoylcarnitine + CoA  (mitochondria)
   Genes: CRAT or CPT2

62. MAR02644
   heptadecanoylcarnitine [mitochondria] + L-carnitine [cytosol] => heptadecanoylcarnitine [cytosol] + L-carnitine [mitochondria]
   Genes: SLC22A9 or SLC22A1 or SLC25A20 or SLC25A29 or SLC22A4 Closed in the default model.

63. MAR02700
   heneicosanoylcarnitine [mitochondria] + L-carnitine [cytosol] <=> heneicosanoylcarnitine [cytosol] + L-carnitine [mitochondria]
   Genes: SLC22A9 or SLC22A1 or SLC25A20 or SLC25A29 or SLC22A4

64. MAR02701, EC 2.3.1.7
   CoA + heneicosanoylcarnitine <=> heneicosanoyl-CoA + L-carnitine  (mitochondria)
   Genes: CRAT or CPT2

65. MAR02703
   docosanoylcarnitine [mitochondria] + L-carnitine [cytosol] <=> docosanoylcarnitine [cytosol] + L-carnitine [mitochondria]
   Genes: SLC22A9 or SLC22A1 or SLC25A20 or SLC25A29 or SLC22A4

66. MAR02704, EC 2.3.1.7
   CoA + docosanoylcarnitine <=> docosanoyl-CoA + L-carnitine  (mitochondria)
   Genes: CRAT or CPT2

67. MAR02706
   docosenoylcarnitine [mitochondria] + L-carnitine [cytosol] <=> docosenoylcarnitine [cytosol] + L-carnitine [mitochondria]
   Genes: SLC22A9 or SLC22A1 or SLC25A20 or SLC25A29 or SLC22A4

68. MAR02707, EC 2.3.1.7
   (13Z)-docosenoyl-CoA + L-carnitine <=> CoA + docosenoylcarnitine  (mitochondria)
   Genes: CRAT or CPT2

69. MAR02709
   docosenoylcarnitine(11) [mitochondria] + L-carnitine [cytosol] <=> docosenoylcarnitine(11) [cytosol] + L-carnitine [mitochondria]
   Genes: SLC22A9 or SLC22A1 or SLC25A20 or SLC25A29 or SLC22A4

70. MAR02710, EC 2.3.1.7
   (11Z)-docosenoyl-CoA + L-carnitine <=> CoA + docosenoylcarnitine(11)  (mitochondria)
   Genes: CRAT or CPT2

71. MAR02712
   L-carnitine [cytosol] + octadecatrienoylcarnitine [mitochondria] <=> L-carnitine [mitochondria] + octadecatrienoylcarnitine [cytosol]
   Genes: SLC22A9 or SLC22A1 or SLC25A20 or SLC25A29 or SLC22A4

72. MAR02713, EC 2.3.1.7
   CoA + octadecatrienoylcarnitine <=> L-carnitine + linolenoyl-CoA  (mitochondria)
   Genes: CRAT or CPT2

73. MAR02715
   (6Z,9Z,12Z,15Z)-octadecatetraenoylcarnitine [cytosol] + L-carnitine [mitochondria] <=> (6Z,9Z,12Z,15Z)-octadecatetraenoylcarnitine [mitochondria] + L-carnitine [cytosol]
   Genes: SLC22A9 or SLC22A1 or SLC25A20 or SLC25A29 or SLC22A4

74. MAR02716, EC 2.3.1.7
   (6Z,9Z,12Z,15Z)-octadecatetraenoyl-CoA + L-carnitine <=> (6Z,9Z,12Z,15Z)-octadecatetraenoylcarnitine + CoA  (mitochondria)
   Genes: CRAT or CPT2

75. MAR02655
   L-carnitine [cytosol] + stearoylcarnitine [mitochondria] => L-carnitine [mitochondria] + stearoylcarnitine [cytosol]
   Genes: SLC22A9 or SLC22A1 or SLC25A20 or SLC25A29 or SLC22A4 Closed in the default model.

76. MAR02718
   (8Z,11Z,14Z,17Z)-eicosatetraenoylcarnitine [cytosol] + L-carnitine [mitochondria] => (8Z,11Z,14Z,17Z)-eicosatetraenoylcarnitine [mitochondria] + L-carnitine [cytosol]
   Genes: SLC22A9 or SLC22A1 or SLC25A20 or SLC25A29 or SLC22A4 Closed in the default model.

77. MAR02719, EC 2.3.1.7
   (8Z,11Z,14Z,17Z)-eicosatetraenoyl-CoA + L-carnitine <=> (8Z,11Z,14Z,17Z)-eicosatetraenoylcarnitine + CoA  (mitochondria)
   Genes: CRAT or CPT2

78. MAR02679
   eicosanoylcarnitine [mitochondria] + L-carnitine [cytosol] => eicosanoylcarnitine [cytosol] + L-carnitine [mitochondria]
   Genes: SLC22A9 or SLC22A1 or SLC25A20 or SLC25A29 or SLC22A4 Closed in the default model.

79. MAR02722
   (5Z,8Z,11Z,14Z,17Z)-eicosapentaenoylcarnitine [cytosol] + L-carnitine [mitochondria] => (5Z,8Z,11Z,14Z,17Z)-eicosapentaenoylcarnitine [mitochondria] + L-carnitine [cytosol]
   Genes: SLC22A9 or SLC22A1 or SLC25A20 or SLC25A29 or SLC22A4 Closed in the default model.

80. MAR02724, EC 2.3.1.7
   (5Z,8Z,11Z,14Z,17Z)-eicosapentaenoyl-CoA + L-carnitine <=> (5Z,8Z,11Z,14Z,17Z)-eicosapentaenoylcarnitine + CoA  (mitochondria)
   Genes: CRAT or CPT2

81. MAR02727
   (7Z,10Z,13Z,16Z,19Z)-docosapentaenoylcarnitine [cytosol] + L-carnitine [mitochondria] <=> (7Z,10Z,13Z,16Z,19Z)-docosapentaenoylcarnitine [mitochondria] + L-carnitine [cytosol]
   Genes: SLC22A9 or SLC22A1 or SLC25A20 or SLC25A29 or SLC22A4

82. MAR02729, EC 2.3.1.7
   (7Z,10Z,13Z,16Z,19Z)-docosapentaenoyl-CoA + L-carnitine <=> (7Z,10Z,13Z,16Z,19Z)-docosapentaenoylcarnitine + CoA  (mitochondria)
   Genes: CRAT or CPT2

83. MAR02731
   docosahexaenoylcarnitine [mitochondria] + L-carnitine [cytosol] => docosahexaenoylcarnitine [cytosol] + L-carnitine [mitochondria]
   Genes: SLC22A9 or SLC22A1 or SLC25A20 or SLC25A29 or SLC22A4 Closed in the default model.

84. MAR02732, EC 2.3.1.7
   (4Z,7Z,10Z,13Z,16Z,19Z)-docosahexaenoyl-CoA + L-carnitine <=> CoA + docosahexaenoylcarnitine  (mitochondria)
   Genes: CRAT or CPT2

85. MAR02734
   (11Z,14Z,17Z)-eicosatrienoylcarnitine [cytosol] + L-carnitine [mitochondria] <=> (11Z,14Z,17Z)-eicosatrienoylcarnitine [mitochondria] + L-carnitine [cytosol]
   Genes: SLC22A9 or SLC22A1 or SLC25A20 or SLC25A29 or SLC22A4

86. MAR02735, EC 2.3.1.7
   (11Z,14Z,17Z)-eicosatrienoyl-CoA + L-carnitine <=> (11Z,14Z,17Z)-eicosatrienoylcarnitine + CoA  (mitochondria)
   Genes: CRAT or CPT2

87. MAR02737
   13,16,19-docosatrienoylcarnitine [cytosol] + L-carnitine [mitochondria] <=> 13,16,19-docosatrienoylcarnitine [mitochondria] + L-carnitine [cytosol]
   Genes: SLC22A9 or SLC22A1 or SLC25A20 or SLC25A29 or SLC22A4

88. MAR02738, EC 2.3.1.7
   13,16,19-docosatrienoyl-CoA + L-carnitine <=> 13,16,19-docosatrienoylcarnitine + CoA  (mitochondria)
   Genes: CRAT or CPT2

89. MAR02740
   10,13,16,19-docosatetraenoylcarnitine [cytosol] + L-carnitine [mitochondria] <=> 10,13,16,19-docosatetraenoylcarnitine [mitochondria] + L-carnitine [cytosol]
   Genes: SLC22A9 or SLC22A1 or SLC25A20 or SLC25A29 or SLC22A4

90. MAR02741, EC 2.3.1.7
   10,13,16,19-docosatetraenoyl-CoA + L-carnitine <=> 10,13,16,19-docosatetraenoylcarnitine + CoA  (mitochondria)
   Genes: CRAT or CPT2

91. MAR02744
   L-carnitine [cytosol] + linoleic-carnitine [mitochondria] => L-carnitine [mitochondria] + linoleic-carnitine [cytosol]
   Genes: SLC22A9 or SLC22A1 or SLC25A20 or SLC25A29 or SLC22A4 Closed in the default model.

92. MAR02750, EC 2.3.1.7
   CoA + gamma-linolenoylcarnitine <=> gamma-linolenoyl-CoA + L-carnitine  (mitochondria)
   Genes: CRAT or CPT2

93. MAR02754, EC 2.3.1.7
   CoA + eicosatrienoylcarnitine <=> dihomo-gamma-linolenoyl-CoA + L-carnitine  (mitochondria)
   Genes: CRAT or CPT2

94. MAR02758, EC 2.3.1.7
   arachidonyl-carnitine + CoA <=> arachidonyl-CoA + L-carnitine  (mitochondria)
   Genes: CRAT or CPT2
   KEGG R01923

95. MAR02761, EC 2.3.1.7
   (7Z,10Z,13Z,16Z)-docosatetraenoyl-CoA + L-carnitine <=> CoA + ocosatetraenoylcarnitine  (mitochondria)
   Genes: CRAT or CPT2

96. MAR02760
   L-carnitine [cytosol] + ocosatetraenoylcarnitine [mitochondria] => L-carnitine [mitochondria] + ocosatetraenoylcarnitine [cytosol]
   Genes: SLC22A9 or SLC22A1 or SLC25A20 or SLC25A29 or SLC22A4 Closed in the default model.

97. MAR02764
   (4Z,7Z,10Z,13Z,16Z)-docosapentaenoylcarnitine [cytosol] + L-carnitine [mitochondria] => (4Z,7Z,10Z,13Z,16Z)-docosapentaenoylcarnitine [mitochondria] + L-carnitine [cytosol]
   Genes: SLC22A9 or SLC22A1 or SLC25A20 or SLC25A29 or SLC22A4 Closed in the default model.

98. MAR02766, EC 2.3.1.7
   (4Z,7Z,10Z,13Z,16Z)-docosapentaenoyl-CoA + L-carnitine <=> (4Z,7Z,10Z,13Z,16Z)-docosapentaenoylcarnitine + CoA  (mitochondria)
   Genes: CRAT or CPT2

99. MAR02748
   gamma-linolenoylcarnitine [mitochondria] + L-carnitine [cytosol] => gamma-linolenoylcarnitine [cytosol] + L-carnitine [mitochondria]
   Genes: SLC22A9 or SLC22A1 or SLC25A20 or SLC25A29 or SLC22A4 Closed in the default model.

100. MAR02769
   eicosadienoylcarnitine [mitochondria] + L-carnitine [cytosol] <=> eicosadienoylcarnitine [cytosol] + L-carnitine [mitochondria]
   Genes: SLC22A9 or SLC22A1 or SLC25A20 or SLC25A29 or SLC22A4

101. MAR02770, EC 2.3.1.7
   (11Z,14Z)-eicosadienoyl-CoA + L-carnitine <=> CoA + eicosadienoylcarnitine  (mitochondria)
   Genes: CRAT or CPT2

102. MAR02772
   (13Z,16Z)-docosadienoylcarnitine [cytosol] + L-carnitine [mitochondria] <=> (13Z,16Z)-docosadienoylcarnitine [mitochondria] + L-carnitine [cytosol]
   Genes: SLC22A9 or SLC22A1 or SLC25A20 or SLC25A29 or SLC22A4

103. MAR02773, EC 2.3.1.7
   (13Z,16Z)-docosadienoyl-CoA + L-carnitine <=> (13Z,16Z)-docosadienoylcarnitine + CoA + H+  (mitochondria)
   Genes: CRAT or CPT2

104. MAR02753
   eicosatrienoylcarnitine [mitochondria] + L-carnitine [cytosol] => eicosatrienoylcarnitine [cytosol] + L-carnitine [mitochondria]
   Genes: SLC22A9 or SLC22A1 or SLC25A20 or SLC25A29 or SLC22A4 Closed in the default model.

105. MAR02775
   10,13,16-docosatrienoylcarnitine [cytosol] + L-carnitine [mitochondria] <=> 10,13,16-docosatrienoylcarnitine [mitochondria] + L-carnitine [cytosol]
   Genes: SLC22A9 or SLC22A1 or SLC25A20 or SLC25A29 or SLC22A4

106. MAR02776, EC 2.3.1.7
   10,13,16-docosatrienoyl-CoA + L-carnitine <=> 10,13,16-docosatrienoylcarnitine + CoA  (mitochondria)
   Genes: CRAT or CPT2

107. MAR02757
   arachidonyl-carnitine [mitochondria] + L-carnitine [cytosol] => arachidonyl-carnitine [cytosol] + L-carnitine [mitochondria]
   Genes: SLC22A9 or SLC22A1 or SLC25A20 or SLC25A29 or SLC22A4 Closed in the default model.

108. MAR03519
   4(R),8-dimethyl-nonanoyl-CoA + L-carnitine <=> 4,8-dimethylnonanoylcarnitine + CoA  (mitochondria)
   MetaNetX MNXR96377

109. MAR03520
   4,8-dimethylnonanoylcarnitine [cytosol] + L-carnitine [mitochondria] => 4,8-dimethylnonanoylcarnitine [mitochondria] + L-carnitine [cytosol]
   MetaNetX MNXR97625 Closed in the default model.

110. MAR08418
   2,6-dimethylheptanoyl-carnitine [cytosol] + L-carnitine [mitochondria] <=> 2,6-dimethylheptanoyl-carnitine [mitochondria] + L-carnitine [cytosol]
   MetaNetX MNXR96377

111. MAR08417
   2(S),6-dimethyl-heptanoyl-CoA + L-carnitine <=> 2,6-dimethylheptanoyl-carnitine + CoA  (mitochondria)
   MetaNetX MNXR97521

112. MAR02745, EC 2.3.1.7
   CoA + linoleic-carnitine => L-carnitine + linoleoyl-CoA  (mitochondria)
   Genes: CRAT or CPT2

Genes: SLC25A20, CRAT, CPT2, CROT, SLC25A29, SLC22A9, SLC22A1, SLC22A4